# Cardiolipin Biosynthesis CL(18:0/18:0/20:1(11Z)/20:1(13Z)) (SMP0081288, PW082304)

Organism: Arabidopsis thaliana
Category: Metabolite Pathway / Metabolic

## Summary
Cardiolipin (CL) is an important component of the inner mitochondrial membrane, and it is essential for the optimal function of numerous enzymes that are involved in mitochondrial energy metabolism (Wikipedia). Cardiolipin biosynthesis occurs mainly in the mitochondria. All membrane-localized enzymes are coloured dark green in the image. First, dihydroxyacetone phosphate (or glycerone phosphate) from glycolysis is used by the chloroplastic enzyme glycerol-3-phosphate dehydrogenase [NAD(+)] to synthesize sn-glycerol 3-phosphate. Second, the mitochondrial enzyme glycerol-3-phosphate acyltransferase esterifies an acyl-group to the sn-1 position of sn-glycerol 3-phosphate to form 1-acyl-sn-glycerol 3-phosphate (lysophosphatidic acid or LPA). Third, the enzyme 1-acyl-sn-glycerol-3-phosphate acyltransferase converts LPA into phosphatidic acid (PA or 1,2-diacyl-sn-glycerol 3-phosphate) by esterifying an acyl-group to the sn-2 position of the glycerol backbone. PA is then transferred to the inner mitochondrial membrane to continue cardiolipin synthesis. Fourth, magnesium-dependent phosphatidate cytidylyltransferase catalyzes the conversion of PA into CDP-diacylglycerol. Fifth, CDP-diacylglycerol--glycerol-3-phosphate 3-phosphatidyltransferase synthesizes phosphatidylglycerophosphate (PGP). Sixth, phosphatidylglycerophosphatase and protein-tyrosine phosphatase dephosphorylates PGP to form phosphatidylglycerol (PG). Last, cardiolipin synthase catalyzes the synthesis of cardiolipin by transferring a phosphatidyl group from a second CDP-diacylglycerol to PG. It requires a divalent metal cation cofactor.

## Reactions and transport
1. NADH + Dihydroxyacetone phosphate + Hydrogen Ion => NAD + Glycerol 3-phosphate; enzyme: Glycerol-3-phosphate dehydrogenase [NAD(+)], chloroplastic (DHAPRD)
2. Stearoyl-CoA + Glycerol 3-phosphate => Coenzyme A + LPA(18:0/0:0); enzyme: glycerol-3-phosphate acyltransferase 1 (GPAT1)
3. Stearoyl-CoA + LPA(18:0/0:0) => Coenzyme A + PA(18:0/18:0); enzyme: 1-acyl-sn-glycerol-3-phosphate acyltransferase 3 (LPAT3)
4. Transport: PA(18:0/18:0) [Mitochondrial Outer Membrane] => PA(18:0/18:0) [Mitochondrial Inner Membrane]
5. Cytidine triphosphate + PA(18:0/18:0) => Pyrophosphate + CDP-DG(18:0/18:0); enzyme: Phosphatidate cytidylyltransferase 1 (CDS1); EC 2.7.7.41
6. CDP-DG(18:0/18:0) + Glycerol 3-phosphate => Cytidine monophosphate + PGP(18:0/18:0); enzyme: CDP-diacylglycerol--glycerol-3-phosphate 3-phosphatidyltransferase 1, chloroplastic (PGP1); EC 2.7.8.5
7. Water + PGP(18:0/18:0) => PG(18:0/18:0) + Phosphate; enzyme: Putative dual specificity protein phosphatase DSP8 (AT2G35680)
8. PG(18:0/18:0) + CDP-DG(20:1(11Z)/20:1(13Z)) => Cytidine monophosphate + CL(18:0/18:0/20:1(11Z)/20:1(13Z)); enzyme: Cardiolipin synthase (CMP-forming), mitochondrial (CLS)

## Linked pathways
Glycolysis via Dihydroxyacetone phosphate

## Proteins
Cardiolipin synthase (CMP-forming), mitochondrial (CLS, Q93YW7); Phosphatidate cytidylyltransferase 1 (CDS1, O04928); 1-acyl-sn-glycerol-3-phosphate acyltransferase 3 (LPAT3, Q9SYC8); Putative dual specificity protein phosphatase DSP8 (AT2G35680, Q9ZQP1); glycerol-3-phosphate acyltransferase 1 (GPAT1, Q9SHJ5); CDP-diacylglycerol--glycerol-3-phosphate 3-phosphatidyltransferase 1, chloroplastic (PGP1, O80952); Glycerol-3-phosphate dehydrogenase [NAD(+)] 1, chloroplastic (DHAPRD, Q9SCX9)

## Metabolites
CDP-DG(18:0/18:0); CDP-DG(20:1(11Z)/20:1(13Z)); CL(18:0/18:0/20:1(11Z)/20:1(13Z)); Coenzyme A; Cytidine monophosphate; Cytidine triphosphate; Dihydroxyacetone phosphate; Glycerol 3-phosphate; Hydrogen Ion; LPA(18:0/0:0); NAD; NADH; PA(18:0/18:0); PG(18:0/18:0); PGP(18:0/18:0); Phosphate; Pyrophosphate; Stearoyl-CoA; Water

## References
PMID 22409430, PMID 22303259, PMID 9628582, PMID 27862469, PMID 14593172, PMID 12897259, PMID 11130712, PMID 14993207, PMID 9085581, PMID 12068104, PMID 10617197